One subsystem of Path2Models BMID000000140366, a genome-scale metabolic model of Shewanella amazonensis (strain ATCC BAA-1098 / SB2B): 3 reactions and 2 genes.
The model assigns no subsystems; reactions are grouped by the KEGG pathway of their KEGG reaction, so a group may be only a fragment of its pathway. Arrows are two-way because the pipeline did not curate directions.

- H(+) + NADH(2-) + acetyl-CoA(4-) <-> CoA + acetaldehyde + NAD(+) in the intracellular. acetaldehyde:NAD+ oxidoreductase (CoA-acetylating) (EC 1.2.1.10), encoded by Sama_1693 or MetaCyc_GH0T_1755_MONOMER.
- 2-Hydroxy-cis-hex-2,4-dienoate + H2O <-> 4-hydroxy-2-oxohexanoate in the intracellular. R05297 (EC 4.2.1.132, 4.2.1.80), no gene assigned.
- pyruvate + propanal <-> 4-hydroxy-2-oxohexanoate in the intracellular. R05298 (EC 4.1.3.-, 4.1.3.39), no gene assigned.

Genes: Sama_1693, MetaCyc_GH0T_1755_MONOMER

Subsystem: Xylene degradation